Pathway: Nucleotide metabolism - Pukyongiella litopenaei
KEGG pathway thas01232
Organism: Pukyongiella litopenaei (Prokaryotes > Bacteria > Alphaproteobacteria > Pukyongiella)
The steps and any description are KEGG's general ones. This genome's genes are matched to them by orthology.
Class: Pathway map

Deoxyribonucleotide biosynthesis, ADP/GDP/CDP/UDP => dATP/dGTP/dCTP/dUTP (module M00053, complete in this genome)
1. ADP => dADP. dADP + Thioredoxin disulfide + H2O <=> Thioredoxin + ADP (R02017, EC 1.17.4.1). Catalysed by ribonucleoside-diphosphate reductase alpha chain: C6Y53_03775, C6Y53_17165, nrdE (C6Y53_17260); ribonucleoside-diphosphate reductase beta chain: nrdF (C6Y53_17255).
2. dADP <=> dATP. ATP + dADP <=> ADP + dATP (R01137, EC 2.7.4.6). Catalysed by nucleoside-diphosphate kinase: C6Y53_17895.
3. New starting compound: GDP => dGDP. dGDP + Thioredoxin disulfide + H2O <=> GDP + Thioredoxin (R02019, EC 1.17.4.1). Catalysed by ribonucleoside-diphosphate reductase alpha chain: C6Y53_03775, C6Y53_17165, nrdE; ribonucleoside-diphosphate reductase beta chain: nrdF.
4. dGDP <=> dGTP. ATP + dGDP <=> ADP + dGTP (R01857, EC 2.7.4.6). Catalysed by nucleoside-diphosphate kinase: C6Y53_17895.
5. New starting compound: CDP => dCDP. dCDP + Thioredoxin disulfide + H2O <=> Thioredoxin + CDP (R02024, EC 1.17.4.1). Catalysed by ribonucleoside-diphosphate reductase alpha chain: C6Y53_03775, C6Y53_17165, nrdE; ribonucleoside-diphosphate reductase beta chain: nrdF.
6. dCDP <=> dCTP. ATP + dCDP <=> ADP + dCTP (R02326, EC 2.7.4.6). Catalysed by nucleoside-diphosphate kinase: C6Y53_17895.
7. New starting compound: UDP <=> dUDP. dUDP + Thioredoxin disulfide + H2O <=> Thioredoxin + UDP (R02018, EC 1.17.4.1). Catalysed by ribonucleoside-diphosphate reductase alpha chain: C6Y53_03775, C6Y53_17165, nrdE; ribonucleoside-diphosphate reductase beta chain: nrdF.
8. dUDP <=> dUTP. ATP + dUDP <=> ADP + dUTP (R02331, EC 2.7.4.6). Catalysed by nucleoside-diphosphate kinase: C6Y53_17895.

Pyrimidine deoxyribonucleotide biosynthesis, UDP => dTTP (module M00938, complete in this genome)
1. UDP <=> dUDP. Reaction R02018 (C6Y53_03775, C6Y53_17165, nrdE, nrdF), as in step 7 of module M00053.
2. dUDP <=> dUTP. Reaction R02331 (C6Y53_17895), as in step 8 of module M00053.
3. dUTP => dUMP. dUTP + H2O <=> dUMP + Diphosphate (R02100, EC 3.6.1.23). Catalysed by dUTP diphosphatase: C6Y53_07910.
4. dUMP => dTMP. 5,10-Methylenetetrahydrofolate + dUMP + NADPH + H+ <=> Tetrahydrofolate + dTMP + NADP+ (R06613, EC 2.1.1.148). Catalysed by thymidylate synthase (FAD): C6Y53_01630.
5. dTMP => dTDP. ATP + dTMP <=> ADP + dTDP (R02094, EC 2.7.4.9). Catalysed by dTMP kinase: tmk (C6Y53_05985).
6. dTDP <=> dTTP. ATP + dTDP <=> ADP + dTTP (R02093, EC 2.7.4.6). Catalysed by nucleoside-diphosphate kinase: C6Y53_17895.

Guanine ribonucleotide biosynthesis, IMP => GDP,GTP (module M00050, complete in this genome)
1. IMP => Xanthosine 5'-phosphate. IMP + NAD+ + H2O <=> Xanthosine 5'-phosphate + NADH + H+ (R01130, EC 1.1.1.205). Catalysed by IMP dehydrogenase: guaB (C6Y53_17035).
2. Xanthosine 5'-phosphate => GMP. ATP + Xanthosine 5'-phosphate + Ammonia <=> AMP + Diphosphate + GMP (R01230, EC 6.3.5.2). Catalysed by GMP synthase (glutamine-hydrolysing): C6Y53_01570, guaA (C6Y53_18195). Alternatively: ATP + Xanthosine 5'-phosphate + L-Glutamine + H2O <=> AMP + Diphosphate + GMP + L-Glutamate (R01231, EC 6.3.5.2). Catalysed by GMP synthase (glutamine-hydrolysing): C6Y53_01570, guaA.
3. GMP <=> GDP. ATP + GMP <=> ADP + GDP (R00332, EC 2.7.4.8). Catalysed by guanylate kinase: C6Y53_01090.
4. GDP <=> GTP. ATP + GDP <=> ADP + GTP (R00330, EC 2.7.4.6). Catalysed by nucleoside-diphosphate kinase: C6Y53_17895.

Pyrimidine ribonucleotide biosynthesis, UMP => UDP/UTP,CDP/CTP (module M00052, complete in this genome)
1. UMP <=> UDP. ATP + UMP <=> ADP + UDP (R00158, EC 2.7.4.22). Catalysed by uridylate kinase: C6Y53_16610.
2. UDP <=> UTP. ATP + UDP <=> ADP + UTP (R00156, EC 2.7.4.6). Catalysed by nucleoside-diphosphate kinase: C6Y53_17895.
3. UTP => CTP. ATP + UTP + Ammonia <=> ADP + Orthophosphate + CTP (R00571, EC 6.3.4.2). Catalysed by CTP synthase: C6Y53_01385. Alternatively: ATP + UTP + L-Glutamine + H2O <=> ADP + Orthophosphate + CTP + L-Glutamate (R00573, EC 6.3.4.2). Catalysed by CTP synthase: C6Y53_01385.
4. CTP <=> CDP. ATP + CDP <=> ADP + CTP (R00570, EC 2.7.4.6). Catalysed by nucleoside-diphosphate kinase: C6Y53_17895.

Adenine ribonucleotide degradation, AMP => Urate (module M00958, complete in this genome)
1. AMP => IMP. Reaction R00181. No gene is listed for this step.
2. IMP => Inosine. IMP + H2O <=> Inosine + Orthophosphate (R01126, EC 3.1.3.5). Catalysed by 5'/3'-nucleotidase: surE (C6Y53_04740); 5'-nucleotidase / UDP-sugar diphosphatase: C6Y53_17695.
3. From the substrate of step 1: AMP => Adenosine. AMP + H2O <=> Adenosine + Orthophosphate (R00183, EC 3.1.3.5). Catalysed by 5'/3'-nucleotidase: surE; 5'-nucleotidase / UDP-sugar diphosphatase: C6Y53_17695.
4. Adenosine => Inosine. Adenosine + H2O <=> Inosine + Ammonia (R01560, EC 3.5.4.4). Catalysed by purine-nucleoside/S-methyl-5'-thioadenosine phosphorylase / adenosine deaminase: pgeF (C6Y53_02665).
5. Inosine <=> Hypoxanthine. Inosine + Orthophosphate <=> Hypoxanthine + alpha-D-Ribose 1-phosphate (R01863, EC 2.4.2.1). Catalysed by purine-nucleoside phosphorylase: deoD (C6Y53_10585); purine-nucleoside/S-methyl-5'-thioadenosine phosphorylase / adenosine deaminase: pgeF.
6. Hypoxanthine => Xanthine. Hypoxanthine + NAD+ + H2O <=> Xanthine + NADH + H+ (R01768, EC 1.17.1.4). Catalysed by xanthine dehydrogenase small subunit: xdhA (C6Y53_15890); xanthine dehydrogenase large subunit: xdhB (C6Y53_15885).
7. Xanthine => Urate. Xanthine + NAD+ + H2O <=> Urate + NADH + H+ (R02103, EC 1.17.1.4). Catalysed by xanthine dehydrogenase small subunit: xdhA; xanthine dehydrogenase large subunit: xdhB.

Adenine ribonucleotide biosynthesis, IMP => ADP,ATP (module M00049, complete in this genome)
1. IMP => N6-(1,2-Dicarboxyethyl)-AMP. GTP + IMP + L-Aspartate <=> GDP + Orthophosphate + N6-(1,2-Dicarboxyethyl)-AMP (R01135, EC 6.3.4.4). Catalysed by adenylosuccinate synthase: C6Y53_04135.
2. N6-(1,2-Dicarboxyethyl)-AMP => AMP. N6-(1,2-Dicarboxyethyl)-AMP <=> Fumarate + AMP (R01083, EC 4.3.2.2). Catalysed by adenylosuccinate lyase: C6Y53_17020.
3. AMP <=> ADP. ATP + AMP <=> 2 ADP (R00127, EC 2.7.4.3). Catalysed by adenylate kinase: C6Y53_10455, C6Y53_16500.
4. ADP <=> ATP. ATP + NDP <=> ADP + Nucleoside triphosphate (R00331, EC 2.7.4.6). Catalysed by nucleoside-diphosphate kinase: C6Y53_17895.

Guanine ribonucleotide degradation, GMP => Urate (module M00959, complete in this genome)
1. GMP => Guanosine. GMP + H2O <=> Guanosine + Orthophosphate (R01227, EC 3.1.3.5). Catalysed by 5'/3'-nucleotidase: surE; 5'-nucleotidase / UDP-sugar diphosphatase: C6Y53_17695.
2. Guanosine <=> Guanine. Guanosine + Orthophosphate <=> Guanine + alpha-D-Ribose 1-phosphate (R02147, EC 2.4.2.1). Catalysed by purine-nucleoside phosphorylase: deoD; purine-nucleoside/S-methyl-5'-thioadenosine phosphorylase / adenosine deaminase: pgeF.
3. Guanine => Xanthine. Guanine + H2O <=> Xanthine + Ammonia (R01676, EC 3.5.4.3). Catalysed by guanine deaminase: guaD (C6Y53_01615), C6Y53_07395.
4. Xanthine => Urate. Reaction R02103 (xdhA, xdhB), as in step 7 of module M00958.

Further reactions
AMP => Adenine. AMP + H2O <=> Adenine + D-Ribose 5-phosphate (R00182, EC 3.2.2.4). Catalysed by AMP nucleosidase: C6Y53_14750.
Adenine <=> AMP. AMP + Diphosphate <=> Adenine + 5-Phospho-alpha-D-ribose 1-diphosphate (R00190, EC 2.4.2.7). Catalysed by adenine phosphoribosyltransferase: C6Y53_02980.
Adenine => Hypoxanthine. Adenine + H2O <=> Hypoxanthine + Ammonia (R01244, EC 3.5.4.2). Catalysed by adenine deaminase: ade (C6Y53_14745).
Hypoxanthine => IMP. IMP + Diphosphate <=> Hypoxanthine + 5-Phospho-alpha-D-ribose 1-diphosphate (R01132, EC 2.4.2.8). Catalysed by hypoxanthine phosphoribosyltransferase: hpt (C6Y53_18235).
dGTP => Deoxyguanosine. dGTP + H2O <=> Deoxyguanosine + Triphosphate (R01856, EC 3.1.5.1). Catalysed by dGTPase: C6Y53_16325.
dGMP => Deoxyguanosine. dGMP + H2O <=> Deoxyguanosine + Orthophosphate (R01968, EC 3.1.3.5, 3.1.3.89). Catalysed by 5'/3'-nucleotidase: surE; 5'-nucleotidase: C6Y53_05325; 5'-nucleotidase / UDP-sugar diphosphatase: C6Y53_17695.
Deoxyguanosine <=> Guanine. Deoxyguanosine + Orthophosphate <=> Guanine + 2-Deoxy-D-ribose 1-phosphate (R01969, EC 2.4.2.1). Catalysed by purine-nucleoside phosphorylase: deoD.
Guanine => GMP. GMP + Diphosphate <=> Guanine + 5-Phospho-alpha-D-ribose 1-diphosphate (R01229, EC 2.4.2.22, 2.4.2.8). Catalysed by hypoxanthine phosphoribosyltransferase: hpt; xanthine phosphoribosyltransferase: C6Y53_17130.
dGMP <=> dGDP. ATP + dGMP <=> ADP + dGDP (R02090, EC 2.7.4.8). Catalysed by guanylate kinase: C6Y53_01090.
Cytosine => Uracil. Cytosine + H2O <=> Uracil + Ammonia (R00974, EC 3.5.4.1). Catalysed by cytosine/creatinine deaminase: C6Y53_00160.
Uracil => UMP. UMP + Diphosphate <=> Uracil + 5-Phospho-alpha-D-ribose 1-diphosphate (R00966, EC 2.4.2.9). Catalysed by uracil phosphoribosyltransferase: C6Y53_14340.
UMP => Uridine. UMP + H2O <=> Uridine + Orthophosphate (R00963, EC 3.1.3.5). Catalysed by 5'/3'-nucleotidase: surE; 5'-nucleotidase / UDP-sugar diphosphatase: C6Y53_17695.
CMP => Cytidine. CMP + H2O <=> Cytidine + Orthophosphate (R00511, EC 3.1.3.5). Catalysed by 5'/3'-nucleotidase: surE; 5'-nucleotidase / UDP-sugar diphosphatase: C6Y53_17695.
CMP <=> CDP. ATP + CMP <=> ADP + CDP (R00512, EC 2.7.4.25). Catalysed by CMP/dCMP kinase: C6Y53_10870.
Cytidine => Uridine. Cytidine + H2O <=> Uridine + Ammonia (R01878, EC 3.5.4.5). Catalysed by cytidine deaminase: C6Y53_14325.
dUMP => dUDP. ATP + dUMP <=> ADP + dUDP (R02098, EC 2.7.4.9). Catalysed by dTMP kinase: tmk.
dUMP => Deoxyuridine. dUMP + H2O <=> Deoxyuridine + Orthophosphate (R02102, EC 3.1.3.5, 3.1.3.89). Catalysed by 5'/3'-nucleotidase: surE; 5'-nucleotidase: C6Y53_05325; 5'-nucleotidase / UDP-sugar diphosphatase: C6Y53_17695.
Deoxyuridine => dUMP. ATP + Deoxyuridine <=> ADP + dUMP (R02099, EC 2.7.1.21). Catalysed by thymidine kinase: C6Y53_02625.
dCMP => Deoxycytidine. dCMP + H2O <=> Deoxycytidine + Orthophosphate (R01664, EC 3.1.3.5, 3.1.3.89). Catalysed by 5'/3'-nucleotidase: surE; 5'-nucleotidase: C6Y53_05325; 5'-nucleotidase / UDP-sugar diphosphatase: C6Y53_17695.
dCMP <=> dCDP. ATP + dCMP <=> ADP + dCDP (R01665, EC 2.7.4.25). Catalysed by CMP/dCMP kinase: C6Y53_10870.
Deoxycytidine => Deoxyuridine. Deoxycytidine + H2O <=> Deoxyuridine + Ammonia (R02485, EC 3.5.4.5). Catalysed by cytidine deaminase: C6Y53_14325.
dCTP => dUTP. dCTP + H2O <=> dUTP + Ammonia (R02325, EC 3.5.4.13). Catalysed by dCTP deaminase: C6Y53_18825.
dTMP => Thymidine. dTMP + H2O <=> Thymidine + Orthophosphate (R01569, EC 3.1.3.5, 3.1.3.89). Catalysed by 5'/3'-nucleotidase: surE; 5'-nucleotidase: C6Y53_05325; 5'-nucleotidase / UDP-sugar diphosphatase: C6Y53_17695.
Thymidine => dTMP. ATP + Thymidine <=> ADP + dTMP (R01567, EC 2.7.1.21). Catalysed by thymidine kinase: C6Y53_02625.
Thymidine <=> Thymine. Thymidine + Orthophosphate <=> Thymine + 2-Deoxy-D-ribose 1-phosphate (R01570, EC 2.4.2.4). Catalysed by thymidine phosphorylase: C6Y53_14330.
dTTP => dTMP. dTTP + H2O <=> dTMP + Diphosphate (R11323, EC 3.6.1.9, 3.6.1.-). Catalysed by nucleoside triphosphate diphosphatase: mazG (C6Y53_18695); nucleoside triphosphate pyrophosphatase: C6Y53_09105, maf (C6Y53_14475).
Adenosine <=> Adenine. Adenosine + Orthophosphate <=> Adenine + alpha-D-Ribose 1-phosphate (R01561, EC 2.4.2.1). Catalysed by purine-nucleoside phosphorylase: deoD; purine-nucleoside/S-methyl-5'-thioadenosine phosphorylase / adenosine deaminase: pgeF.
Xanthine => Xanthosine 5'-phosphate. Xanthosine 5'-phosphate + Diphosphate <=> Xanthine + 5-Phospho-alpha-D-ribose 1-diphosphate (R02142, EC 2.4.2.22, 2.4.2.8). Catalysed by hypoxanthine phosphoribosyltransferase: hpt; xanthine phosphoribosyltransferase: C6Y53_17130.
Xanthosine 5'-phosphate => Xanthosine. Xanthosine 5'-phosphate + H2O <=> Xanthosine + Orthophosphate (R02719, EC 3.1.3.5). Catalysed by 5'/3'-nucleotidase: surE; 5'-nucleotidase / UDP-sugar diphosphatase: C6Y53_17695.
Xanthosine <=> Xanthine. Xanthosine + Orthophosphate <=> Xanthine + alpha-D-Ribose 1-phosphate (R02297, EC 2.4.2.1). Catalysed by purine-nucleoside phosphorylase: deoD.
ATP => AMP. ATP + H2O <=> AMP + Diphosphate (R00087, EC 3.6.1.9). Catalysed by nucleoside triphosphate diphosphatase: mazG.
GTP => GMP. GTP + H2O <=> GMP + Diphosphate (R00426, EC 3.6.1.9). Catalysed by nucleoside triphosphate diphosphatase: mazG.
UTP => UMP. UTP + H2O <=> UMP + Diphosphate (R00662, EC 3.6.1.9, 3.6.1.-). Catalysed by nucleoside triphosphate diphosphatase: mazG; nucleoside triphosphate pyrophosphatase: C6Y53_09105, maf.
CTP => CMP. CTP + H2O <=> CMP + Diphosphate (R00515, EC 3.6.1.9, 3.6.1.-). Catalysed by nucleoside triphosphate diphosphatase: mazG; nucleoside triphosphate pyrophosphatase: C6Y53_09105, maf.
XTP => Xanthosine 5'-phosphate. XTP + H2O <=> Xanthosine 5'-phosphate + Diphosphate (R02720, EC 3.6.1.66). Catalysed by XTP/dITP diphosphohydrolase: rdgB (C6Y53_09150).
dIDP <=> dITP. ATP + dIDP <=> ADP + dITP (R03530, EC 2.7.4.6). Catalysed by nucleoside-diphosphate kinase: C6Y53_17895.
dITP => 2'-Deoxyinosine 5'-phosphate. dITP + H2O <=> 2'-Deoxyinosine 5'-phosphate + Diphosphate (R03531, EC 3.6.1.66). Catalysed by XTP/dITP diphosphohydrolase: rdgB.
2'-Deoxyinosine 5'-phosphate => Deoxyinosine. 2'-Deoxyinosine 5'-phosphate + H2O <=> Deoxyinosine + Orthophosphate (R12958, EC 3.1.3.5, 3.1.3.89). Catalysed by 5'/3'-nucleotidase: surE; 5'-nucleotidase: C6Y53_05325; 5'-nucleotidase / UDP-sugar diphosphatase: C6Y53_17695.
Deoxyinosine <=> Hypoxanthine. Deoxyinosine + Orthophosphate <=> Hypoxanthine + 2-Deoxy-D-ribose 1-phosphate (R02748, EC 2.4.2.1). Catalysed by purine-nucleoside phosphorylase: deoD.
IDP <=> ITP. ATP + IDP <=> ADP + ITP (R00722, EC 2.7.4.6). Catalysed by nucleoside-diphosphate kinase: C6Y53_17895.
dAMP <=> dADP. ATP + dAMP <=> ADP + dADP (R01547, EC 2.7.4.3). Catalysed by adenylate kinase: C6Y53_10455, C6Y53_16500.
dAMP => Deoxyadenosine. dAMP + H2O <=> Deoxyadenosine + Orthophosphate (R02088, EC 3.1.3.5, 3.1.3.89). Catalysed by 5'/3'-nucleotidase: surE; 5'-nucleotidase: C6Y53_05325; 5'-nucleotidase / UDP-sugar diphosphatase: C6Y53_17695.
Deoxyadenosine <=> Adenine. Deoxyadenosine + Orthophosphate <=> Adenine + 2-Deoxy-D-ribose 1-phosphate (R02557, EC 2.4.2.1). Catalysed by purine-nucleoside phosphorylase: deoD.

Modules complete in this genome
Adenine ribonucleotide biosynthesis, IMP => ADP,ATP (M00049)
Guanine ribonucleotide biosynthesis, IMP => GDP,GTP (M00050)
Pyrimidine ribonucleotide biosynthesis, UMP => UDP/UTP,CDP/CTP (M00052)
Deoxyribonucleotide biosynthesis, ADP/GDP/CDP/UDP => dATP/dGTP/dCTP/dUTP (M00053)
Pyrimidine deoxyribonucleotide biosynthesis, UDP => dTTP (M00938)
Guanine ribonucleotide degradation, GMP => Urate (M00959)
Adenine ribonucleotide degradation, AMP => Urate (M00958)
